Citric Acid Cycle in Oribacterium sp. oral taxon 078
Subsystem of Oribacterium sp oral taxon 078 str F0262 (ModelSEED/AGORA2_models), a genome-scale metabolic model of Oribacterium sp. oral taxon 078. It holds 7 reactions and 11 genes.
The model file names no subsystems; reactions are grouped by the subsystem or pathway that their identifiers have in BiGG, VMH, KEGG or MetaCyc, so a group may be only a fragment of its pathway.

- Citrate -> Acetate + Oxaloacetate in the cytoplasm. Citrate Lyase (EC 4.1.3.6), encoded by GCWU000341_RS06190 or GCWU000341_RS04585 or GCWU000341_RS06185 or GCWU000341_RS04590 or GCWU000341_RS04580 or GCWU000341_RS06195.
- ATP + Oxaloacetate <-> ADP + CO2 + Phosphoenolpyruvate in the cytoplasm. phosphoenolpyruvate carboxykinase (EC 4.1.1.49), encoded by GCWU000341_RS11860.
- dihydrolipoamide + Succinyl-CoA <-> S-Succinyldihydrolipoamide + CoA in the cytoplasm. succinyl-CoA:enzyme N6-(dihydrolipoyl)lysine S-succinyltransferase (EC 2.3.1.61), encoded by GCWU000341_RS00330.
- Fumarate + Menaquinol 8 -> Menaquinone 8 + Succinate in the cytoplasm. fumarate reductase (EC 1.3.99.1), encoded by unknown genes and (GCWU000341_RS02400 or GCWU000341_RS10870) and unknown genes.
- FAD + Succinate <-> FADH2 + Fumarate in the cytoplasm. succinate dehydrogenase (EC 1.3.5.2), encoded by GCWU000341_RS02400 or GCWU000341_RS10870.
- 2-Demethylmenaquinol 8 + Fumarate -> 2-Demethylmenaquinone 8 + Succinate in the cytoplasm. fumarate reductase (EC 1.3.99.1), encoded by unknown genes and (GCWU000341_RS02400 or GCWU000341_RS10870) and unknown genes.
- Fumarate + H2O <-> L-malate in the cytoplasm. Fumarase (EC 4.2.1.2), encoded by GCWU000341_RS05810.

Genes: GCWU000341_RS06190, GCWU000341_RS04585, GCWU000341_RS06185, GCWU000341_RS04590, GCWU000341_RS04580, GCWU000341_RS06195, GCWU000341_RS02400, GCWU000341_RS10870, GCWU000341_RS05810, GCWU000341_RS11860, GCWU000341_RS00330